Path2Models BMID000000140276: Reactions with no subsystem (part 3 of 5)
Organism: Parabacteroides distasonis (strain ATCC 8503 / DSM 20701 / NCTC 11152)
674 reactions and 513 genes.

- H(+) + 3-methyl-2-oxobutanoate + an [apo BCAA dehydrogenase E2 protein] N6-lipoyl-L-lysine ⇌ an [apo BCAA dehydrogenase E2 protein] N6-S-[2-methylpropanoyl]dihydrolipoyl-L-lysine + CO(2) in the intracellular. MNXR61463_i (EC 1.2.4.4), encoded by MetaCyc_GCNH_686_MONOMER.
- H(+) + 2-carboxyl-cerotoyl-CoA ⇌ hexacosanoyl-CoA + CO(2) in the intracellular. MNXR64061_i (EC 6.4.1.3), encoded by MetaCyc_GCNH_75_MONOMER.
- precorrin-6B + S-adenosyl-L-methionine ⇌ precorrin-7: C44H52N4O14 + S-adenosyl-L-homocysteine + CO(2) + 3 H(+) in the intracellular. RXN-13824, encoded by MetaCyc_GCNH_1064_MONOMER.
- precorrin-7: C44H52N4O14 + S-adenosyl-L-methionine ⇌ precorrin-8X(7-) + S-adenosyl-L-homocysteine + 2 H(+) in the intracellular. RXN-13826, encoded by MetaCyc_GCNH_1064_MONOMER.
- H(+) + S-adenosyl-L-homocysteine + menaquinol-8 ⇌ S-adenosyl-L-methionine + 2-demethylmenaquinol-8 in the intracellular. MNXR710_i (EC 2.1.1.163), encoded by MetaCyc_GCNH_1983_MONOMER.
- H(+) + 1,4-dihydroxy-2-naphthoate + all-trans-Octaprenyl diphosphate ⇌ diphosphate(3-) + CO(2) + 2-demethylmenaquinol-8 in the intracellular. MNXR55224_i (EC 2.5.1.74), encoded by MetaCyc_GCNH_1551_MONOMER.
- 2 H(+) + 2-Methyl-4-amino-5-hydroxymethylpyrimidine diphosphate + (R,Z)- 2-(2-carboxy-4-methylthiazol-5(2H)-ylidene)ethyl phosphate ⇌ diphosphate(3-) + CO(2) + thiamine(1+) monophosphate(2-) in the intracellular. MNXR62641_i (EC 2.5.1.3), encoded by MetaCyc_GCNH_1058_MONOMER or MetaCyc_GCNH_1059_MONOMER.
- 2 H(+) + 2-Methyl-4-amino-5-hydroxymethylpyrimidine diphosphate + 2-(2-carboxy-4-methylthiazol-5-yl)ethyl phosphate ⇌ diphosphate(3-) + CO(2) + thiamine(1+) monophosphate(2-) in the intracellular. MNXR62640_i (EC 2.5.1.3), encoded by MetaCyc_GCNH_1058_MONOMER or MetaCyc_GCNH_1059_MONOMER.
- H(+) + pyruvate + a [pyruvate dehydrogenase E2 protein] N6-lipoyl-L-lysine ⇌ CO(2) + a [pyruvate dehydrogenase E2 protein] N6-S-acetyldihydrolipoyl-L-lysine in the intracellular. MNXR24112_i (EC 1.2.4.1), encoded by MetaCyc_GCNH_986_MONOMER.
- Thiamine diphosphate + a [pyruvate dehydrogenase E2 protein] N6-S-acetyldihydrolipoyl-L-lysine ⇌ a [pyruvate dehydrogenase E2 protein] N6-lipoyl-L-lysine + 2-Hydroxyethyl-ThPP in the intracellular. MNXR62612_i, encoded by MetaCyc_GCNH_986_MONOMER.
- pyruvate + 2-Hydroxyethyl-ThPP ⇌ H(+) + 2-acetyllactate + Thiamine diphosphate in the intracellular. 2-Acetolactate pyruvate-lyase (carboxylating) (EC 2.2.1.6), encoded by BDI_2071 or BDI_2072.
- H(+) + AMP + Thiamine diphosphate ⇌ ATP + thiamine(1+) in the intracellular. MNXR57101_i (EC 2.7.6.2), no gene assigned.
- H2O + thiamine(1+) monophosphate(2-) ⇌ thiamine(1+) + phosphate in the intracellular. MNXR5047_i (EC 3.1.3.2), encoded by MetaCyc_GCNH_2629_MONOMER.
- 2 H(+) + L-2-amino-3-oxobutanoate ⇌ ammonioacetone + CO(2) in the intracellular. R03758 (EC 1.1.1.103), no gene assigned.
- H(+) + a 2(R)-hydroperoxy fatty acid ⇌ CO(2) + H2O + fatty aldehyde in the intracellular. MNXR63219_i, no gene assigned.
- H2O + fatty aldehyde + NAD(+) ⇌ 2 H(+) + NADH(2-) + a 2,3,4-saturated fatty acid in the intracellular. MNXR64144_i (EC 1.2.1.-), no gene assigned.
- diphosphate(3-) + AMP + a 2,3,4-saturated fatty acyl CoA ⇌ CoA + ATP + a 2,3,4-saturated fatty acid in the intracellular. MNXR61858_i (EC 6.2.1.3), encoded by MetaCyc_GCNH_51_MONOMER or MetaCyc_GCNH_527_MONOMER or MetaCyc_GCNH_615_MONOMER or MetaCyc_GCNH_2748_MONOMER.
- H(+) + NADH(2-) + D-tagaturonate ⇌ D-altronate + NAD(+) in the intracellular. MNXR4977_i (EC 1.1.1.58), no gene assigned.
- H(+) + NADH(2-) + lipoamide ⇌ (R)-dihydrolipoamide + NAD(+) in the intracellular. Dihydrolipoamide:NAD+ oxidoreductase (EC 1.8.1.4), encoded by MetaCyc_GCNH_689_MONOMER.
- CoA + 3-methyl-2-oxobutanoate + NAD(+) ⇌ NADH(2-) + CO(2) + isobutyryl-CoA in the intracellular. 3-methyl-2-oxobutanoate:NAD+ oxidoreductase (CoA-mehtylpropanoylating) (EC 1.2.1.25), encoded by MetaCyc_GCNH_686_MONOMER.
- H(+) + 3-methyl-2-oxobutanoate ⇌ CO(2) + isobutyraldehyde in the intracellular. MNXR22886_i (EC 4.1.1.72), encoded by MetaCyc_GCNH_2066_MONOMER.
- NADH(2-) + CO(2) + D-ribulose 5-phosphate(2-) ⇌ 6-phosphonatooxy-D-gluconate + NAD(+) in the intracellular. MNXR22552_i (EC 1.1.1.-), no gene assigned.
- H(+) + NADH(2-) + 3alpha,12alpha-dihydroxy-7-oxo-5beta-cholanate ⇌ cholate + NAD(+) in the intracellular. 3alpha,7alpha,12alpha-Trihydroxy-5beta-cholanate:NAD+ 7-oxidoreductase (EC 1.1.1.159), encoded by MetaCyc_GCNH_1549_MONOMER.
- H(+) + NADH(2-) + 3-dehydrocholate ⇌ cholate + NAD(+) in the intracellular. MNXR21502_i (EC 1.1.1.-), no gene assigned.
- H(+) + 3alpha,7alpha-dihydroxy-12-oxo-5beta-cholanate + NADPH ⇌ cholate + NADP(+) in the intracellular. 3alpha,7alpha,12alpha-trihydroxy-5beta-cholanate:NADP+ 12-oxidoreductase (EC 1.1.1.176), no gene assigned.
- H(+) + 3alpha,12alpha-dihydroxy-7-oxo-5beta-cholanate + NADPH ⇌ 7-epicholate + NADP(+) in the intracellular. MNXR9994_i (EC 1.1.1.201), no gene assigned.
- H(+) + 3alpha,7alpha-dihydroxy-12-oxo-5beta-cholanate + NADPH ⇌ 3alpha,7alpha,12beta-trihydroxy-5beta-cholanate + NADP(+) in the intracellular. 12beta-hydroxysteroid:NADP+ 12-oxidoreductase (EC 1.1.1.238), no gene assigned.
- 1-pyrroline-3-hydroxy-5-carboxylate + NADP(+) + 2 H2O ⇌ NADPH + H(+) + 4-hydroxy-L-glutamate: C5H8NO5 in the intracellular. RXN-14050, encoded by MetaCyc_GCNH_2246_MONOMER.
- 3 H(+) + NADP(+) + divinyl protochlorophyllide a ⇌ NADPH + 131-oxo-magnesium-protoporphyrin IX 13-monomethyl ester in the intracellular. MNXR37828_i (EC 1.14.13.-), no gene assigned.
- 3 H(+) + NADP(+) + 131-oxo-magnesium-protoporphyrin IX 13-monomethyl ester ⇌ NADPH + 131-hydroxy-magnesium-protoporphyrin IX 13-monomethyl ester in the intracellular. MNXR37827_i (EC 1.14.13.-), no gene assigned.
- H2O + NADPH + magnesium-protoporphyrin IX 13-monomethyl ester ⇌ 3 H(+) + NADP(+) + 131-hydroxy-magnesium-protoporphyrin IX 13-monomethyl ester in the intracellular. MNXR52397_i (EC 1.14.13.-), no gene assigned.
- H(+) + NADH(2-) + 3-[(3aS,4S,5R,7aS)-5-hydroxy-7a-methyl-1-oxo-octahydro-1H-inden-4-yl]-3-oxopropanoyl-CoA ⇌ NAD(+) + 3-[(3aS,4S,5R,7aS)-5-hydroxy-7a-methyl-1-oxo-octahydro-1H-inden-4-yl]-3-hydroxypropanoyl-CoA in the intracellular. MNXR22345_i (EC 1.1.1.35), no gene assigned.
- H2O + (2E)-3-[(3aS,4S,5R,7aS)-5-hydroxy-7a-methyl-1-oxo-octahydro-1H-inden-4-yl]prop-2-enoyl-CoA ⇌ 3-[(3aS,4S,5R,7aS)-5-hydroxy-7a-methyl-1-oxo-octahydro-1H-inden-4-yl]-3-hydroxypropanoyl-CoA in the intracellular. MNXR22344_i (EC 4.2.1.-), no gene assigned.
- H(+) + NADH(2-) + FMNH2 + dioxygen ⇌ 5,6-dimethylbenzimidazole + D-erythrose 4-phosphate(2-) + unknown + NAD(+) in the intracellular. MNXR23444_i (EC 1.14.99.40), no gene assigned.
- H(+) + NADH(2-) + 3-dehydrocholate ⇌ isocholate + NAD(+) in the intracellular. MNXR21503_i, no gene assigned.
- H2O + fatty aldehyde + NAD(+) ⇌ 2 H(+) + NADH(2-) + a straight chain 2,3,4-saturated fatty acid in the intracellular. MNXR64148_i (EC 1.2.1.-), no gene assigned.
- diphosphate(3-) + AMP + a straight chain 2,3,4-saturated fatty acyl CoA ⇌ CoA + ATP + a straight chain 2,3,4-saturated fatty acid in the intracellular. MNXR64149_i (EC 6.2.1.-), encoded by MetaCyc_GCNH_51_MONOMER or MetaCyc_GCNH_527_MONOMER or MetaCyc_GCNH_615_MONOMER or MetaCyc_GCNH_2748_MONOMER.
- 2 H(+) + S-adenosyl-L-methionine + cobalt-precorrin-7 ⇌ CO(2) + S-adenosyl-L-homocysteine + cobalt-precorrin-8x in the intracellular. MNXR9219_i (EC 2.1.1.196), encoded by MetaCyc_GCNH_1064_MONOMER.
- cobalt-precorrin-8x ⇌ cobyrinate in the intracellular. MNXR37818_i, encoded by MetaCyc_GCNH_1065_MONOMER.
- 2 H2O + 2 ATP + 2 L-glutamine zwitterion + cobyrinate ⇌ 3 H(+) + 2 ADP + 2 L-glutamate + 2 phosphate + cob(II)yrinic acid a,c diamide(4-) in the intracellular. MNXR63614_i (EC 6.3.5.11), encoded by MetaCyc_GCNH_813_MONOMER.
- 3 H(+) + flavin mononucleotide + 2 cob(I)yrinate a,c-diamide ⇌ FMNH2 + 2 cob(II)yrinic acid a,c diamide(4-) in the intracellular. MNXR62101_i (EC 1.16.8.1), encoded by MetaCyc_GCNH_685_MONOMER.
- L-glutamate + N-acetylglutaminylglutamine amide ⇌ L-glutamine zwitterion + N-acetylglutaminylglutamine in the intracellular. MNXR63001_i, encoded by MetaCyc_GCNH_3542_MONOMER or MetaCyc_GCNH_3543_MONOMER.
- ATP + an N10-formyl-tetrahydrofolate + L-glutamate ⇌ ADP + an N10-formyl-tetrahydrofolate + phosphate in the intracellular. MNXR37110_i (EC 6.3.2.17), encoded by MetaCyc_GCNH_760_MONOMER.
- a 5,10-methylene-tetrahydrofolate + ATP + L-glutamate ⇌ a 5,10-methylene-tetrahydrofolate + ADP + phosphate in the intracellular. MNXR37935_i (EC 6.3.2.17), encoded by MetaCyc_GCNH_760_MONOMER.
- a tetrahydrofolate-glutamate + ATP + L-glutamate ⇌ a tetrahydrofolate-glutamate + ADP + phosphate in the intracellular. MNXR37108_i (EC 6.3.2.17), encoded by MetaCyc_GCNH_760_MONOMER.
- H(+) + S-adenosyl-L-homocysteine + tRNA containing 5-methylaminomethyl-2-thiouridylate ⇌ S-adenosyl-L-methionine + a tRNA containing 5-aminomethyl-2-thiouridine in the intracellular. S-adenosyl-L-methionine:tRNA 5-methylaminomethyl-2-thiouridine methyltransferase (EC 2.1.1.61), encoded by MetaCyc_GCNH_3772_MONOMER.
- H(+) + precorrin-3A(7-) + S-adenosyl-L-homocysteine ⇌ S-adenosyl-L-methionine + precorrin-2(7-) in the intracellular. MNXR4115_i (EC 2.1.1.130), encoded by MetaCyc_GCNH_1014_MONOMER.
- 4 H(+) + cobalt-precorrin-2 ⇌ precorrin-2(7-) + Co(2+) in the intracellular. MNXR63613_i (EC 4.99.1.3), encoded by MetaCyc_GCNH_1068_MONOMER or MetaCyc_GCNH_3403_MONOMER.
- S-adenosyl-L-homocysteine + precorrin-2(7-) ⇌ S-adenosyl-L-methionine + precorrin-1(8-) in the intracellular. MNXR6043_i (EC 2.1.1.107), encoded by MetaCyc_GCNH_1063_MONOMER.
- H(+) + S-adenosyl-L-homocysteine + precorrin-1(8-) ⇌ S-adenosyl-L-methionine + uroporphyrinogen III(8-) in the intracellular. S-adenosyl-L-methionine:uroporphyrinogen-III C-methyltransferase (EC 2.1.1.107), encoded by MetaCyc_GCNH_1063_MONOMER.
- S-adenosyl-L-homocysteine + N7-methylguanine46 in tRNA ⇌ guanine46 in tRNA + S-adenosyl-L-methionine in the intracellular. MNXR24845_i (EC 2.1.1.33), encoded by MetaCyc_GCNH_3645_MONOMER.
- 5'-deoxy-5'-fluoroadenosine + L-methionine zwitterion ⇌ S-adenosyl-L-methionine + fluoride in the intracellular. S-adenosyl-L-methionine:fluoride adenosyltransferase (EC 2.5.1.63), no gene assigned.
- S-adenosyl-L-homocysteine + a methylated methyl acceptor ⇌ S-adenosyl-L-methionine + a demethylated methyl acceptor in the intracellular. MNXR49698_i (EC 2.1.1.-), no gene assigned.
- H(+) + S-adenosyl-L-homocysteine + acetate + precorrin-6A ⇌ precorrin-5(8-) + S-adenosyl-L-methionine + H2O in the intracellular. MNXR32316_i (EC 2.1.1.152), no gene assigned.
- 2 H(+) + S-adenosyl-L-homocysteine + cobalt-precorrin-6A ⇌ S-adenosyl-L-methionine + cobalt-precorrin-5B in the intracellular. MNXR9218_i (EC 2.1.1.195), encoded by MetaCyc_GCNH_1062_MONOMER.
- H2O + cobalt-precorrin-5A ⇌ H(+) + cobalt-precorrin-5B + acetaldehyde in the intracellular. MNXR9226_i (EC 3.7.1.12), encoded by MetaCyc_GCNH_1063_MONOMER.
- 2 H2O + acetaldehyde ⇌ hydrogen peroxide + ethanol in the intracellular. MNXR1047_i (EC 1.11.1.6), encoded by MetaCyc_GCNH_1736_MONOMER.
- ethanol + phosphate ⇌ ethyl phosphate(2-) + H2O in the intracellular. MNXR23435_i (EC 3.1.3.1), encoded by MetaCyc_GCNH_485_MONOMER or MetaCyc_GCNH_911_MONOMER or MetaCyc_GCNH_3174_MONOMER.
- 4-fluoro-L-threonine zwitterion + acetaldehyde ⇌ L-threonine zwitterion + fluoroacetaldehyde in the intracellular. fluoroacetaldehyde:L-threonine aldehydetransferase (EC 2.2.1.8), no gene assigned.
- fluoroacetaldehyde + glycerone phosphate ⇌ 5-fluoro-5-deoxy-d-ribulose-1-phosphate in the intracellular. MNXR21689_i, no gene assigned.
- 5-fluoro-5-deoxy-D-ribose-1-phosphate ⇌ 5-fluoro-5-deoxy-d-ribulose-1-phosphate in the intracellular. MNXR21688_i (EC 5.3.1.-), encoded by MetaCyc_GCNH_2274_MONOMER.
- glycine + acetaldehyde ⇌ D-threonine zwitterion in the intracellular. D-threonine acetaldehyde-lyase (glycine-forming) (EC 4.1.2.42), encoded by MetaCyc_GCNH_1326_MONOMER.
- glycine + acetaldehyde ⇌ D-allothreonine zwitterion in the intracellular. R08196 (EC 4.1.2.42), encoded by MetaCyc_GCNH_1326_MONOMER.
- H(+) + S-adenosyl-L-homocysteine + cobalt-precorrin-3 ⇌ S-adenosyl-L-methionine + cobalt-precorrin-2 in the intracellular. MNXR37815_i (EC 2.1.1.151), no gene assigned.
- 3 H(+) + 5'-deoxyadenosine + formate + L-methionine zwitterion + 4-amino-2-methyl-5-phosphonatomethylpyrimidine(2-) + carbon monoxide ⇌ S-adenosyl-L-methionine + 5-amino-1-(5-phosphonato-D-ribosyl)imidazol-3-ium in the intracellular. MNXR57577_i (EC 4.1.99.17), encoded by MetaCyc_GCNH_1057_MONOMER.
- 2 5'-deoxyadenosine + 2 L-methionine zwitterion + a [lipoyl-carrier protein] N6-lipoyl-L-lysine ⇌ 2 S-adenosyl-L-methionine + a [lipoyl-carrier protein] N6-octanoyl-L-lysine + 2 hydrogen sulfide in the intracellular. MNXR63990_i (EC 2.8.1.8), encoded by MetaCyc_GCNH_2186_MONOMER.
- ATP + octanoate + lipoylprotein ⇌ diphosphate(3-) + AMP + a [lipoyl-carrier protein] N6-octanoyl-L-lysine in the intracellular. MNXR63877_i, no gene assigned.
- an octanoyl-[acp] + lipoylprotein ⇌ a [lipoyl-carrier protein] N6-octanoyl-L-lysine + holo-[acyl-carrier protein] in the intracellular. MNXR63989_i (EC 2.3.1.181), encoded by MetaCyc_GCNH_529_MONOMER.
- ATP + a tRNA precursor + 2 CTP(3-) ⇌ 3 diphosphate(3-) + a tRNA containing a 3' CCA end in the intracellular. MNXR24844_i (EC 2.7.7.72), encoded by MetaCyc_GCNH_2047_MONOMER.
- H(+) + canavaninosuccinate + diphosphate(3-) + AMP ⇌ O-ureidohomoserine + ATP + L-aspartate(1-) in the intracellular. MNXR20784_i (EC 6.3.4.5), encoded by MetaCyc_GCNH_69_MONOMER.
- carbamoyl phosphate(2-) + L-canaline ⇌ O-ureidohomoserine + phosphate in the intracellular. MNXR23556_i (EC 2.1.3.-), encoded by MetaCyc_GCNH_2253_MONOMER.
- an L-amino acid + L-aspartate(1-) ⇌ a dipetide with aspartate at N-terminal + H2O in the intracellular. MNXR36924_i (EC 3.4.13.21), encoded by MetaCyc_GCNH_1196_MONOMER.
- H(+) + succinate(2-) + Iminoaspartate ⇌ L-aspartate(1-) + fumarate(2-) in the intracellular. MNXR55084_i (EC 1.4.3.-, 1.4.3.16), encoded by MetaCyc_GCNH_3027_MONOMER.
- L-canavanine + fumarate(2-) ⇌ canavaninosuccinate in the intracellular. MNXR22505_i (EC 4.3.2.1), encoded by MetaCyc_GCNH_3683_MONOMER.
- H2O + ribonucleoside triphosphate ⇌ H(+) + diphosphate(3-) + a nucleoside monophosphate in the intracellular. MNXR36946_i (EC 3.6.1.19), encoded by MetaCyc_GCNH_1684_MONOMER or MetaCyc_GCNH_3786_MONOMER.
- H2O + a dinucleotide (nucleic acid) ⇌ 2 H(+) + 2 a nucleoside monophosphate in the intracellular. MNXR62054_i (EC 3.6.1.9), encoded by MetaCyc_GCNH_2302_MONOMER.
- a tRNA precursor with a 5' extension and a short 3' extension ⇌ a tRNA precursor with a 5' extension + a nucleoside monophosphate in the intracellular. MNXR38001_i (EC 3.1.13.5), no gene assigned.
- ribonucleoside diphosphate + a tRNA precursor with a 5' extension ⇌ a tRNA precursor with a 5' extension and a short 3' extension + phosphate in the intracellular. MNXR37999_i (EC 2.7.7.56), encoded by MetaCyc_GCNH_2047_MONOMER.
- a polycistronic tRNA precursor ⇌ a tRNA precursor with a 5' extension and a short 3' extension + a polycistronic tRNA precursor in the intracellular. MNXR24313_i (EC 3.1.26.12), encoded by MetaCyc_GCNH_1991_MONOMER.
- a tRNA precursor with a 5' extension and a long 3' trailer ⇌ a tRNA precursor with a 5' extension and a short 3' extension + a nucleoside monophosphate in the intracellular. MNXR37998_i (EC 3.1.13.1), encoded by MetaCyc_GCNH_1991_MONOMER.
- a tRNA precursor with a 5' extension and a short 3' extension ⇌ a single-stranded RNA + a tRNA precursor with a short 3' extension in the intracellular. MNXR19665_i (EC 3.1.26.5), encoded by MetaCyc_GCNH_1991_MONOMER or MetaCyc_GCNH_3049_MONOMER.
- RNase E degradation substrate mRNA ⇌ a single-stranded RNA in the intracellular. MNXR19661_i (EC 3.1.26.12), encoded by MetaCyc_GCNH_1991_MONOMER.
- RNase E mRNA processing substrate ⇌ RNase E processing product mRNA + a single-stranded RNA in the intracellular. MNXR24321_i (EC 3.1.26.12), encoded by MetaCyc_GCNH_1991_MONOMER.
- 5S rRNA + 2 a single-stranded RNA ⇌ 9S rRNA in the intracellular. MNXR24322_i (EC 3.1.26.12), encoded by MetaCyc_GCNH_1991_MONOMER.
- RNase G degradation substrate mRNA ⇌ 2 a single-stranded RNA in the intracellular. MNXR24323_i (EC 3.1.26.12), encoded by MetaCyc_GCNH_1991_MONOMER.
- RNase III mRNA processing substrate ⇌ RNase III processing product mRNA + 2 a single-stranded RNA in the intracellular. MNXR19663_i (EC 3.1.26.3), encoded by MetaCyc_GCNH_1991_MONOMER or MetaCyc_GCNH_2822_MONOMER.
- a tRNA precursor with a 5' extension ⇌ a single-stranded RNA + an uncharged tRNA in the intracellular. MNXR24308_i (EC 3.1.26.5), encoded by MetaCyc_GCNH_1991_MONOMER or MetaCyc_GCNH_3049_MONOMER.
- a tRNA precursor with a short 3' extension ⇌ an uncharged tRNA + a nucleoside monophosphate in the intracellular. MNXR38002_i (EC 3.1.13.5), no gene assigned.
- ribonucleoside diphosphate + an uncharged tRNA ⇌ a tRNA precursor with a short 3' extension + phosphate in the intracellular. MNXR38000_i (EC 2.7.7.56), encoded by MetaCyc_GCNH_2047_MONOMER.
- a tRNA precursor with a 5' extension and a long 3' trailer ⇌ a tRNA precursor with a 5' extension + a nucleoside monophosphate in the intracellular. MNXR37944_i (EC 3.1.13.1), encoded by MetaCyc_GCNH_3338_MONOMER.
- a nucleoside monophosphate ⇌ RNase II degradation substrate mRNA in the intracellular. MNXR36848_i (EC 3.1.13.1), encoded by MetaCyc_GCNH_1991_MONOMER.
- H2O + a RNA-DNA hybrid ⇌ DNA + a nucleoside monophosphate in the intracellular. MNXR61655_i (EC 3.1.26.4), encoded by MetaCyc_GCNH_3539_MONOMER.
- RNase R degradation substrate RNA: + H2O ⇌ a nucleoside monophosphate + a diribonucleotide: in the intracellular. RXN0-7023, encoded by MetaCyc_GCNH_3338_MONOMER.
- H2O + single-stranded DNA ⇌ a single-stranded oligodeoxyribonucleotide + a nucleoside monophosphate in the intracellular. MNXR61637_i (EC 3.1.11.6), encoded by MetaCyc_GCNH_2696_MONOMER.
- DNA + 2,6-diamino-5-formamido-4-hydroxypyrimidine ⇌ a DNA containing ring-opened 7-methylguanine + H2O in the intracellular. MNXR36914_i (EC 3.2.2.23), encoded by MetaCyc_GCNH_2006_MONOMER.
- 2'-deoxyribonucleoside triphosphate + DNA ⇌ diphosphate(3-) + DNA in the intracellular. Deoxynucleoside triphosphate:DNA deoxynucleotidyltransferase (EC 2.7.7.31, 2.7.7.49, 2.7.7.7), encoded by MetaCyc_GCNH_693_MONOMER or MetaCyc_GCNH_694_MONOMER or MetaCyc_GCNH_1773_MONOMER or MetaCyc_GCNH_2713_MONOMER or MetaCyc_GCNH_2966_MONOMER or MetaCyc_GCNH_3478_MONOMER or MetaCyc_GCNH_899_MONOMER.
- ATP + DNA ⇌ ADP + a double stranded DNA with 5'-terminal phosphate + phosphate in the intracellular. MNXR36856_i (EC 3.1.21.3), encoded by MetaCyc_GCNH_3871_MONOMER.
- H2O + DNA ⇌ a 5'-phospho terminated DNA + a 3'-hydroxy terminated DNA in the intracellular. MNXR61647_i (EC 3.1.21.7), encoded by MetaCyc_GCNH_3729_MONOMER.
- H(+) + H2O + 8-oxo-dGTP ⇌ 2 H(+) + diphosphate(3-) + 8-oxo-dGMP in the intracellular. 8-oxo-dGTP diphosphohydrolase (EC 3.6.1.55), encoded by MetaCyc_GCNH_3584_MONOMER.
- H(+) + 2 phosphate ⇌ diphosphate(3-) + H2O in the intracellular. diphosphate phosphohydrolase (EC 3.6.1.1), encoded by MetaCyc_GCNH_3766_MONOMER.
- H(+) + a 1,2-diacylglycerol-3-phosphate + CTP(3-) ⇌ diphosphate(3-) + a CDP-2,3,4-saturated-diacylglycerol in the intracellular. MNXR63932_i (EC 2.7.7.41), encoded by MetaCyc_GCNH_1850_MONOMER.
- H2O + 8-oxo-GTP ⇌ H(+) + diphosphate(3-) + 8-oxo-GMP in the intracellular. MNXR9934_i (EC 3.5.4.25, 3.6.1.-, 3.6.1.19, 3.6.1.55, 3.6.1.56), no gene assigned.
- 2-Amino-4-hydroxy-6-hydroxymethyl-7,8-dihydropteridine diphosphate + 4-(β-D-ribofuranosyl)aminobenzene-5'-phosphate ⇌ 2 H(+) + diphosphate(3-) + 7,8-H2pterin-6-yl-methyl-4-(β-D-ribofuranosyl)aminobenzene 5'-phosphate in the intracellular. MNXR55232_i, encoded by MetaCyc_GCNH_3361_MONOMER.
- diphosphate(3-) + (Z)-15-tetracosenoyl-CoA + AMP ⇌ CoA + ATP + nervonate in the intracellular. MNXR55353_i (EC 6.2.1.3), encoded by MetaCyc_GCNH_51_MONOMER or MetaCyc_GCNH_527_MONOMER or MetaCyc_GCNH_615_MONOMER or MetaCyc_GCNH_2748_MONOMER.
- pristanate + CoA + ATP ⇌ pristanoyl-CoA + diphosphate(3-) + AMP in the intracellular. RXN66-484, encoded by MetaCyc_GCNH_51_MONOMER or MetaCyc_GCNH_527_MONOMER or MetaCyc_GCNH_615_MONOMER or MetaCyc_GCNH_2748_MONOMER.
- phytenate: C20H37O2 + ATP + CoA ⇌ phytenoyl-CoA: C41H68N7O17P3S + AMP + diphosphate(3-) in the intracellular. RXN66-480, encoded by MetaCyc_GCNH_51_MONOMER or MetaCyc_GCNH_527_MONOMER or MetaCyc_GCNH_615_MONOMER or MetaCyc_GCNH_2748_MONOMER.
- diphosphate(3-) + AMP + octanoyl-CoA(4-) ⇌ CoA + ATP + octanoate in the intracellular. MNXR2041_i (EC 6.2.1.2, 6.2.1.3), encoded by MetaCyc_GCNH_51_MONOMER or MetaCyc_GCNH_527_MONOMER or MetaCyc_GCNH_615_MONOMER or MetaCyc_GCNH_2748_MONOMER.
- diphosphate(3-) + AMP + eicosapentaenoyl-CoA ⇌ CoA + all-cis-5,8,11,14,17-icosapentaenoate + ATP in the intracellular. MNXR62726_i (EC 6.2.1.3), encoded by MetaCyc_GCNH_51_MONOMER or MetaCyc_GCNH_527_MONOMER or MetaCyc_GCNH_615_MONOMER or MetaCyc_GCNH_2748_MONOMER.
- 2 H(+) + 3-oxocholest-4-en-26-oate + CoA + ATP ⇌ diphosphate(3-) + AMP + 3-oxocholest-4-en-26-oyl-CoA in the intracellular. MNXR62670_i (EC 6.2.1.3), encoded by MetaCyc_GCNH_51_MONOMER or MetaCyc_GCNH_527_MONOMER or MetaCyc_GCNH_615_MONOMER or MetaCyc_GCNH_2748_MONOMER.
- diphosphate(3-) + AMP + α-linolenoyl-CoA ⇌ CoA + ATP + alpha-linolenate in the intracellular. MNXR55347_i (EC 6.2.1.3), encoded by MetaCyc_GCNH_51_MONOMER or MetaCyc_GCNH_527_MONOMER or MetaCyc_GCNH_615_MONOMER or MetaCyc_GCNH_2748_MONOMER.
- diphosphate(3-) + AMP + 3-[(3aS,4S,7aS)-7a-methyl-1,5-dioxo-octahydro-1H-inden-4-yl]propanoyl-CoA ⇌ CoA + ATP + 9,17-dioxo-1,2,3,4,10,19-hexanorandrostan-5-oate in the intracellular. MNXR22341_i (EC 6.2.1.3), encoded by MetaCyc_GCNH_51_MONOMER or MetaCyc_GCNH_527_MONOMER or MetaCyc_GCNH_615_MONOMER or MetaCyc_GCNH_2748_MONOMER.
- diphosphate(3-) + AMP + a 3-methyl-branched 2,3,4-saturated fatty acyl-CoA ⇌ CoA + ATP + a 3-methyl-branched 2,3,4-saturated fatty acid in the intracellular. MNXR64141_i (EC 6.2.1.-), encoded by MetaCyc_GCNH_51_MONOMER or MetaCyc_GCNH_527_MONOMER or MetaCyc_GCNH_615_MONOMER or MetaCyc_GCNH_2748_MONOMER.
- diphosphate(3-) + AMP + linoleoyl-CoA(4-) ⇌ CoA + linoleate + ATP in the intracellular. MNXR2015_i (EC 6.2.1.3), encoded by MetaCyc_GCNH_51_MONOMER or MetaCyc_GCNH_527_MONOMER or MetaCyc_GCNH_615_MONOMER or MetaCyc_GCNH_2748_MONOMER.
- a 2-methyl branched 2,3,4-saturated fatty acid: + CoA + ATP ⇌ a 2-methyl branched 2,3,4-saturated fatty acyl-CoA: + diphosphate(3-) + AMP in the intracellular. RXN66-483, encoded by MetaCyc_GCNH_51_MONOMER or MetaCyc_GCNH_527_MONOMER or MetaCyc_GCNH_615_MONOMER or MetaCyc_GCNH_2748_MONOMER.
- caprate + CoA + ATP ⇌ diphosphate(3-) + AMP + decanoyl-CoA in the intracellular. MNXR1994_i (EC 6.2.1.3), encoded by MetaCyc_GCNH_51_MONOMER or MetaCyc_GCNH_527_MONOMER or MetaCyc_GCNH_615_MONOMER or MetaCyc_GCNH_2748_MONOMER.
- an oxidized electron-transfer flavoprotein + decanoyl-CoA ⇌ a reduced electron-transfer flavoprotein + trans-dec-2-enoyl-CoA in the intracellular. MNXR63112_i (EC 1.3.8.7), encoded by MetaCyc_GCNH_461_MONOMER.
- an oxidized electron-transfer flavoprotein + a medium-chain 2,3,4-saturated fatty acyl CoA ⇌ a reduced electron-transfer flavoprotein + a medium-chain trans-2,3-dehydroacyl-CoA in the intracellular. MNXR62459_i (EC 1.3.8.7), encoded by MetaCyc_GCNH_461_MONOMER.
- an oxidized electron-transfer flavoprotein + a 2,3,4-saturated fatty acyl CoA ⇌ a reduced electron-transfer flavoprotein + a trans-2-enoyl-CoA in the intracellular. MNXR61857_i (EC 1.3.8.-), encoded by MetaCyc_GCNH_461_MONOMER.
- a cis-3-enoyl-CoA ⇌ a trans-2-enoyl-CoA in the intracellular. MNXR20332_i (EC 5.3.3.8), no gene assigned.
- H(+) + an apo glycine-cleavage complex H protein + lipoate + ATP ⇌ diphosphate(3-) + AMP + a [glycine-cleavage complex H protein] N6-lipoyl-L-lysine in the intracellular. MNXR24114_i (EC 2.7.7.63), encoded by MetaCyc_GCNH_688_MONOMER.
- a [lipoyl-carrier protein] N6-lipoyl-L-lysine + glycine cleavage system lipoyl carrier ⇌ a [glycine-cleavage complex H protein] N6-lipoyl-L-lysine + lipoylprotein in the intracellular. MNXR62752_i (EC 2.3.1.200), no gene assigned.
- AMP + a [glycine-cleavage complex H protein] N6-lipoyl-L-lysine ⇌ an apo glycine-cleavage complex H protein + lipoyl-AMP(1-) in the intracellular. MNXR62758_i (EC 2.7.7.63), encoded by MetaCyc_GCNH_688_MONOMER.
- AMP + a [lipoyl-carrier protein] N6-lipoyl-L-lysine ⇌ lipoyl-AMP(1-) + lipoylprotein in the intracellular. MNXR63595_i (EC 2.7.7.63), encoded by MetaCyc_GCNH_688_MONOMER.
- H2O + a [lipoyl-carrier protein] N6-lipoyl-L-lysine ⇌ lipoate + lipoylprotein in the intracellular. MNXR62751_i (EC 3.5.1.-), no gene assigned.
- H(+) + ribose-1-arsenate + dihydrolipoate ⇌ lipoate + aldehydo-D-ribose + arsenite(1-) in the intracellular. MNXR22786_i, encoded by MetaCyc_GCNH_3506_MONOMER.
- H(+) + ADP + D-ribose 5-phosphate ⇌ aldehydo-D-ribose + ATP in the intracellular. MNXR62118_i (EC 2.7.1.15), encoded by MetaCyc_GCNH_1653_MONOMER or MetaCyc_GCNH_3357_MONOMER.
- beta-D-ribose ⇌ aldehydo-D-ribose in the intracellular. MNXR24255_i, no gene assigned.
- H2O + uridine ⇌ uracil + aldehydo-D-ribose in the intracellular. MNXR6175_i (EC 3.2.2.3), no gene assigned.
- H2O + guanosine ⇌ aldehydo-D-ribose + guanine in the intracellular. MNXR24172_i (EC 3.2.2.1), no gene assigned.
- H2O + cytidine ⇌ aldehydo-D-ribose + cytosine in the intracellular. MNXR5507_i (EC 3.2.2.-), no gene assigned.
- 7-ammoniomethyl-7-deazaguanine + a guanine34 in tRNA ⇌ a 7-aminomethyl-7-deazaguanosine34 in tRNA + guanine in the intracellular. MNXR63854_i (EC 2.4.2.29), encoded by MetaCyc_GCNH_773_MONOMER.
- 2 H(+) + an epoxyqueuosine34 in tRNA + adenine + L-methionine zwitterion ⇌ a 7-aminomethyl-7-deazaguanosine34 in tRNA + S-adenosyl-L-methionine in the intracellular. MNXR24120_i (EC 2.4.99.17), encoded by MetaCyc_GCNH_2399_MONOMER or MetaCyc_GCNH_3753_MONOMER.
- uracil + an AP(apurinic or apyrimidinic) site created by glycosylic bond cleavage ⇌ a DNA with uracil in the intracellular. MNXR24137_i (EC 3.2.2.27), encoded by MetaCyc_GCNH_2029_MONOMER or MetaCyc_GCNH_3710_MONOMER.
- H2O + arsenite(1-) + an oxidized glutaredoxin ⇌ a reduced glutaredoxin + arsenate(2-) in the intracellular. MNXR24028_i (EC 1.20.4.1), encoded by MetaCyc_GCNH_3506_MONOMER.
- purine ribonucleoside + arsenate(2-) ⇌ ribose-1-arsenate + purine nucleobase in the intracellular. MNXR37677_i (EC 2.4.2.1), encoded by MetaCyc_GCNH_1083_MONOMER.
- a purine 2'-deoxyribonucleoside: + phosphate ⇌ purine nucleobase + 2-deoxy-alpha-D-ribose 1-phosphate(2-) in the intracellular. RXN-14029, encoded by MetaCyc_GCNH_1083_MONOMER.
- purine ribonucleoside + phosphate ⇌ alpha-D-ribose 1-phosphate(2-) + purine nucleobase in the intracellular. MNXR37237_i (EC 2.4.2.1), encoded by MetaCyc_GCNH_1083_MONOMER.
- diphosphate(3-) + RNA ⇌ RNA + ribonucleoside triphosphate in the intracellular. MNXR14612_i (EC 2.7.7.48, 2.7.7.6), encoded by MetaCyc_GCNH_855_MONOMER or MetaCyc_GCNH_2257_MONOMER or MetaCyc_GCNH_2258_MONOMER or MetaCyc_GCNH_2348_MONOMER.
- RNA + ribonucleoside diphosphate ⇌ RNA + phosphate in the intracellular. MNXR17217_i (EC 2.7.7.56, 2.7.7.8), encoded by MetaCyc_GCNH_2047_MONOMER or MetaCyc_GCNH_2754_MONOMER.
- RNA + H2O ⇌ a 3' phosphooligonucleotide + nucleoside 3'-phosphate in the intracellular. MNXR61660_i (EC 3.1.27.1, 3.1.27.5), encoded by MetaCyc_GCNH_1991_MONOMER.